# Metabolic pathways - Halomonas sp. R57-5 (part 2 of 9)
KEGG pathway ham01100
Organism: Halomonas sp. R57-5 (Prokaryotes > Bacteria > other Gammaproteobacteria > Halomonas)
Genes are placed on KEGG's reference pathway by orthology. The organism may not use every step.

Glycolysis (Embden-Meyerhof pathway), glucose => pyruvate (module M00001, complete in this genome)
6. D-Glyceraldehyde 3-phosphate <=> 3-Phospho-D-glyceroyl phosphate. D-Glyceraldehyde 3-phosphate + Orthophosphate + NAD+ <=> 3-Phospho-D-glyceroyl phosphate + NADH + H+ (R01061, EC 1.2.1.12, 1.2.1.59). Catalysed by glyceraldehyde 3-phosphate dehydrogenase (phosphorylating): HALO1991, HALO2149; glyceraldehyde-3-phosphate dehydrogenase (NAD(P)+) (phosphorylating): HALO1614. Alternatively: D-Glyceraldehyde 3-phosphate + Orthophosphate + NADP+ <=> 3-Phospho-D-glyceroyl phosphate + NADPH + H+ (R01063, EC 1.2.1.59). Catalysed by glyceraldehyde-3-phosphate dehydrogenase (NAD(P)+) (phosphorylating): HALO1614.
7. 3-Phospho-D-glyceroyl phosphate <=> 3-Phospho-D-glycerate. ATP + 3-Phospho-D-glycerate <=> ADP + 3-Phospho-D-glyceroyl phosphate (R01512, EC 2.7.2.3). Catalysed by phosphoglycerate kinase: HALO4167.
8. 3-Phospho-D-glycerate <=> 2-Phospho-D-glycerate. 2-Phospho-D-glycerate <=> 3-Phospho-D-glycerate (R01518, EC 5.4.2.11, 5.4.2.12). Catalysed by 2,3-bisphosphoglycerate-dependent phosphoglycerate mutase: HALO3128; 2,3-bisphosphoglycerate-independent phosphoglycerate mutase: HALO4497.
9. 2-Phospho-D-glycerate <=> Phosphoenolpyruvate. 2-Phospho-D-glycerate <=> Phosphoenolpyruvate + H2O (R00658, EC 4.2.1.11). Catalysed by enolase 1/2/3: HALO3840.
10. Phosphoenolpyruvate <=> Pyruvate. ATP + Pyruvate <=> ADP + Phosphoenolpyruvate (R00200, EC 2.7.1.40). Catalysed by pyruvate kinase: HALO1155, HALO1990.

Heme biosynthesis, plants and bacteria, glutamate => heme (module M00121, complete in this genome)
1. L-Glutamate <=> L-Glutamyl-tRNA(Glu). tRNA(Glu) + L-Glutamate + ATP <=> L-Glutamyl-tRNA(Glu) + Diphosphate + AMP (R05578, EC 6.1.1.17). Catalysed by glutamyl-tRNA synthetase: HALO3404.
2. L-Glutamyl-tRNA(Glu) <=> (S)-4-Amino-5-oxopentanoate. L-Glutamyl-tRNA(Glu) + NADPH + H+ <=> (S)-4-Amino-5-oxopentanoate + tRNA(Glu) + NADP+ (R04109, EC 1.2.1.70). Catalysed by glutamyl-tRNA reductase: HALO1535.
3. (S)-4-Amino-5-oxopentanoate <=> 5-Aminolevulinate. 5-Aminolevulinate <=> (S)-4-Amino-5-oxopentanoate (R02272, EC 5.4.3.8). Catalysed by glutamate-1-semialdehyde 2,1-aminomutase: HALO4543.
4. 5-Aminolevulinate <=> Porphobilinogen. 2 5-Aminolevulinate <=> Porphobilinogen + 2 H2O (R00036, EC 4.2.1.24). Catalysed by porphobilinogen synthase: HALO1036.
5. Porphobilinogen <=> Hydroxymethylbilane. 4 Porphobilinogen + H2O <=> Hydroxymethylbilane + 4 Ammonia (R00084, EC 2.5.1.61). Catalysed by hydroxymethylbilane synthase: HALO0140.
6. Hydroxymethylbilane <=> Uroporphyrinogen III. Hydroxymethylbilane <=> Uroporphyrinogen III + H2O (R03165, EC 4.2.1.75). Catalysed by uroporphyrinogen-III synthase: HALO0139.
7. Uroporphyrinogen III <=> Coproporphyrinogen III. Uroporphyrinogen III <=> Coproporphyrinogen III + 4 CO2 (R03197, EC 4.1.1.37). Catalysed by uroporphyrinogen decarboxylase: HALO0248.
8. Coproporphyrinogen III <=> Protoporphyrinogen IX. Coproporphyrinogen III + Oxygen <=> Protoporphyrinogen IX + 2 CO2 + 2 H2O (R03220, EC 1.3.3.3). Catalysed by coproporphyrinogen III oxidase: HALO3950. Alternatively: Coproporphyrinogen III + 2 S-Adenosyl-L-methionine <=> Protoporphyrinogen IX + 2 CO2 + 2 L-Methionine + 2 5'-Deoxyadenosine (R06895, EC 1.3.98.3). Catalysed by oxygen-independent coproporphyrinogen III oxidase: HALO1095.
9. Protoporphyrinogen IX <=> Protoporphyrin. Protoporphyrinogen IX + 3 Acceptor <=> Protoporphyrin + 3 Reduced acceptor (R12605, EC 1.3.99.-). Catalysed by protoporphyrinogen IX oxidase: HALO1974, HALO4545.
10. Protoporphyrin <=> Heme. Protoporphyrin + Fe2+ <=> Heme + 2 H+ (R00310, EC 4.98.1.1). Catalysed by protoporphyrin/coproporphyrin ferrochelatase: HALO1720.

Lysine biosynthesis, succinyl-DAP pathway, aspartate => lysine (module M00016, complete in this genome)
1. L-Aspartate <=> 4-Phospho-L-aspartate. ATP + L-Aspartate <=> ADP + 4-Phospho-L-aspartate (R00480, EC 2.7.2.4). Catalysed by aspartate kinase: HALO3833.
2. 4-Phospho-L-aspartate <=> L-Aspartate 4-semialdehyde. L-Aspartate 4-semialdehyde + Orthophosphate + NADP+ <=> 4-Phospho-L-aspartate + NADPH + H+ (R02291, EC 1.2.1.11). Catalysed by aspartate-semialdehyde dehydrogenase: HALO2198.
3. L-Aspartate 4-semialdehyde <=> (2S,4S)-4-Hydroxy-2,3,4,5-tetrahydrodipicolinate. L-Aspartate 4-semialdehyde + Pyruvate <=> (2S,4S)-4-Hydroxy-2,3,4,5-tetrahydrodipicolinate + H2O (R10147, EC 4.3.3.7). Catalysed by 4-hydroxy-tetrahydrodipicolinate synthase: HALO1070, HALO1551, HALO3537.
4. (2S,4S)-4-Hydroxy-2,3,4,5-tetrahydrodipicolinate <=> 2,3,4,5-Tetrahydrodipicolinate. 2,3,4,5-Tetrahydrodipicolinate + NAD+ + H2O <=> (2S,4S)-4-Hydroxy-2,3,4,5-tetrahydrodipicolinate + NADH + H+ (R04198, EC 1.17.1.8). Catalysed by 4-hydroxy-tetrahydrodipicolinate reductase: HALO4215. Alternatively: 2,3,4,5-Tetrahydrodipicolinate + NADP+ + H2O <=> (2S,4S)-4-Hydroxy-2,3,4,5-tetrahydrodipicolinate + NADPH + H+ (R04199, EC 1.17.1.8). Catalysed by 4-hydroxy-tetrahydrodipicolinate reductase: HALO4215.
5. 2,3,4,5-Tetrahydrodipicolinate <=> N-Succinyl-2-L-amino-6-oxoheptanedioate. Succinyl-CoA + 2,3,4,5-Tetrahydrodipicolinate + H2O <=> CoA + N-Succinyl-2-L-amino-6-oxoheptanedioate (R04365, EC 2.3.1.117). Catalysed by 2,3,4,5-tetrahydropyridine-2,6-dicarboxylate N-succinyltransferase: HALO4071.
6. N-Succinyl-2-L-amino-6-oxoheptanedioate <=> N-Succinyl-LL-2,6-diaminoheptanedioate. N-Succinyl-LL-2,6-diaminoheptanedioate + 2-Oxoglutarate <=> N-Succinyl-2-L-amino-6-oxoheptanedioate + L-Glutamate (R04475, EC 2.6.1.17). Catalysed by acetylornithine/N-succinyldiaminopimelate aminotransferase: HALO1437; N-succinyldiaminopimelate aminotransferase: HALO4069.
7. N-Succinyl-LL-2,6-diaminoheptanedioate <=> LL-2,6-Diaminoheptanedioate. N-Succinyl-LL-2,6-diaminoheptanedioate + H2O <=> Succinate + LL-2,6-Diaminoheptanedioate (R02734, EC 3.5.1.18). Catalysed by succinyl-diaminopimelate desuccinylase: HALO4072.
8. LL-2,6-Diaminoheptanedioate <=> meso-2,6-Diaminoheptanedioate (R02735, EC 5.1.1.7). Catalysed by diaminopimelate epimerase: HALO0145.
9. meso-2,6-Diaminoheptanedioate <=> L-Lysine. meso-2,6-Diaminoheptanedioate <=> L-Lysine + CO2 (R00451, EC 4.1.1.20). Catalysed by diaminopimelate decarboxylase: HALO0144.

Cobalamin biosynthesis, cobyrinate a,c-diamide => cobalamin (module M00122, complete in this genome)
1. Cob(II)yrinate a,c diamide <=> Adenosyl cobyrinate a,c diamide. 2 ATP + 2 Cob(II)yrinate a,c diamide + [Reduced NADPH---hemoprotein reductase] <=> 2 Triphosphate + 2 Adenosyl cobyrinate a,c diamide + [Oxidized NADPH---hemoprotein reductase] (R12184, EC 2.5.1.17). Catalysed by cob(I)alamin adenosyltransferase: HALO2049, HALO2992.
2. Adenosyl cobyrinate a,c diamide <=> Adenosyl cobyrinate hexaamide. Adenosyl cobyrinate a,c diamide + 4 L-Glutamine + 4 ATP + 4 H2O <=> Adenosyl cobyrinate hexaamide + 4 L-Glutamate + 4 Orthophosphate + 4 ADP (R05225, EC 6.3.5.10). Catalysed by adenosylcobyric acid synthase: HALO2098.
3. Adenosyl cobyrinate hexaamide <=> Adenosyl cobinamide. ATP + Adenosyl cobyrinate hexaamide + (R)-1-Aminopropan-2-ol <=> ADP + Orthophosphate + Adenosyl cobinamide (R07302, EC 6.3.1.10). Catalysed by adenosylcobinamide-phosphate synthase: HALO2032.
4. Adenosyl cobinamide <=> Adenosyl cobinamide phosphate. Adenosyl cobinamide + ATP <=> Adenosyl cobinamide phosphate + ADP (R05221, EC 2.7.1.156). Catalysed by adenosylcobinamide kinase / adenosylcobinamide-phosphate guanylyltransferase: HALO2034, HALO2037. Alternatively: Adenosyl cobinamide + GTP <=> Adenosyl cobinamide phosphate + GDP (R06558, EC 2.7.1.156). Catalysed by adenosylcobinamide kinase / adenosylcobinamide-phosphate guanylyltransferase: HALO2034, HALO2037.
Alternative to steps 3-4: Adenosyl cobyrinate hexaamide <=> Adenosyl cobinamide phosphate. Adenosyl cobyrinate hexaamide + D-1-Aminopropan-2-ol O-phosphate + ATP <=> Adenosyl cobinamide phosphate + ADP + Orthophosphate (R06529, EC 6.3.1.10). Catalysed by adenosylcobinamide-phosphate synthase: HALO2032.
5. Adenosyl cobinamide phosphate <=> Adenosine-GDP-cobinamide. Adenosyl cobinamide phosphate + GTP <=> Adenosine-GDP-cobinamide + Diphosphate (R05222, EC 2.7.7.62). Catalysed by adenosylcobinamide kinase / adenosylcobinamide-phosphate guanylyltransferase: HALO2034, HALO2037.
6. New starting compound: Dimethylbenzimidazole <=> N1-(5-Phospho-alpha-D-ribosyl)-5,6-dimethylbenzimidazole. Nicotinate D-ribonucleotide + Dimethylbenzimidazole <=> Nicotinate + N1-(5-Phospho-alpha-D-ribosyl)-5,6-dimethylbenzimidazole + H+ (R04148, EC 2.4.2.21). Catalysed by nicotinate-nucleotide--dimethylbenzimidazole phosphoribosyltransferase: HALO2031.
7. N1-(5-Phospho-alpha-D-ribosyl)-5,6-dimethylbenzimidazole <=> alpha-Ribazole. N1-(5-Phospho-alpha-D-ribosyl)-5,6-dimethylbenzimidazole + H2O <=> alpha-Ribazole + Orthophosphate (R04594, EC 3.1.3.73). Catalysed by alpha-ribazole phosphatase: HALO2036, HALO4259.
8. Adenosine-GDP-cobinamide + alpha-Ribazole <=> Cobamide coenzyme. Cobamide coenzyme + GMP <=> Adenosine-GDP-cobinamide + alpha-Ribazole (R05223, EC 2.7.8.26). Catalysed by adenosylcobinamide-GDP ribazoletransferase: HALO2035.

Pimeloyl-ACP biosynthesis, BioC-BioH pathway, malonyl-ACP => pimeloyl-ACP (module M00572, complete in this genome)
1. Malonyl-[acyl-carrier protein] <=> Malonyl-[acp] methyl ester. S-Adenosyl-L-methionine + Malonyl-[acyl-carrier protein] <=> S-Adenosyl-L-homocysteine + Malonyl-[acp] methyl ester (R09543, EC 2.1.1.197). Catalysed by malonyl-CoA O-methyltransferase: HALO3967.
2. Malonyl-[acp] methyl ester <=> 3-Ketoglutaryl-[acp] methyl ester. Malonyl-[acp] methyl ester + Malonyl-[acyl-carrier protein] <=> 3-Ketoglutaryl-[acp] methyl ester + CO2 + Acyl-carrier protein (R10115, EC 2.3.1.179, 2.3.1.41). Catalysed by 3-oxoacyl-[acyl-carrier-protein] synthase I: HALO4419; 3-oxoacyl-[acyl-carrier-protein] synthase II: HALO0583, HALO1211, HALO2891.
3. 3-Ketoglutaryl-[acp] methyl ester <=> 3-Hydroxyglutaryl-[acp] methyl ester. 3-Ketoglutaryl-[acp] methyl ester + NADPH + H+ <=> 3-Hydroxyglutaryl-[acp] methyl ester + NADP+ (R10116, EC 1.1.1.100). Catalysed by 3-oxoacyl-[acyl-carrier protein] reductase: HALO0076, HALO0120, HALO0428, HALO0429, HALO0471, HALO0833, HALO2643, HALO2893.
4. 3-Hydroxyglutaryl-[acp] methyl ester <=> Enoylglutaryl-[acp] methyl ester. 3-Hydroxyglutaryl-[acp] methyl ester <=> Enoylglutaryl-[acp] methyl ester + H2O (R10117, EC 4.2.1.59). Catalysed by 3-hydroxyacyl-[acyl-carrier-protein] dehydratase: HALO4054.
5. Enoylglutaryl-[acp] methyl ester <=> Glutaryl-[acp] methyl ester. Enoylglutaryl-[acp] methyl ester + NADPH + H+ <=> Glutaryl-[acp] methyl ester + NADP+ (R10118, EC 1.3.1.10). Catalysed by enoyl-[acyl-carrier protein] reductase I: HALO2717.
6. Glutaryl-[acp] methyl ester <=> 3-Ketopimeloyl-[acp] methyl ester. Glutaryl-[acp] methyl ester + Malonyl-[acyl-carrier protein] <=> 3-Ketopimeloyl-[acp] methyl ester + CO2 + Acyl-carrier protein (R10119, EC 2.3.1.179, 2.3.1.41). Catalysed by 3-oxoacyl-[acyl-carrier-protein] synthase I: HALO4419; 3-oxoacyl-[acyl-carrier-protein] synthase II: HALO0583, HALO1211, HALO2891.
7. 3-Ketopimeloyl-[acp] methyl ester <=> 3-Hydroxypimeloyl-[acp] methyl ester. 3-Ketopimeloyl-[acp] methyl ester + NADPH + H+ <=> 3-Hydroxypimeloyl-[acp] methyl ester + NADP+ (R10120, EC 1.1.1.100). Catalysed by 3-oxoacyl-[acyl-carrier protein] reductase: HALO0076, HALO0120, HALO0428, HALO0429, HALO0471, HALO0833, HALO2643, HALO2893.
8. 3-Hydroxypimeloyl-[acp] methyl ester <=> Enoylpimeloyl-[acp] methyl ester. 3-Hydroxypimeloyl-[acp] methyl ester <=> Enoylpimeloyl-[acp] methyl ester + H2O (R10121, EC 4.2.1.59). Catalysed by 3-hydroxyacyl-[acyl-carrier-protein] dehydratase: HALO4054.
9. Enoylpimeloyl-[acp] methyl ester <=> Pimeloyl-[acyl-carrier protein] methyl ester. Enoylpimeloyl-[acp] methyl ester + NADPH + H+ <=> Pimeloyl-[acyl-carrier protein] methyl ester + NADP+ (R10122, EC 1.3.1.10). Catalysed by enoyl-[acyl-carrier protein] reductase I: HALO2717.
10. Pimeloyl-[acyl-carrier protein] methyl ester <=> Pimeloyl-[acyl-carrier protein]. Pimeloyl-[acyl-carrier protein] methyl ester + H2O <=> Pimeloyl-[acyl-carrier protein] + Methanol (R09725, EC 3.1.1.85). Catalysed by pimeloyl-[acyl-carrier protein] methyl ester esterase: HALO3966.

Methylcitrate cycle (module M00982, complete in this genome)
1. Oxaloacetate + Propanoyl-CoA <=> 2-Methylcitrate. 2-Methylcitrate + CoA <=> Propanoyl-CoA + Oxaloacetate + H2O (R00931, EC 2.3.3.5). Catalysed by 2-methylcitrate synthase: HALO1854.
2. 2-Methylcitrate <=> 2-Methyl-trans-aconitate. 2-Methylcitrate <=> 2-Methyl-trans-aconitate + H2O (R11263, EC 4.2.1.117). Catalysed by 2-methylcitrate dehydratase (2-methyl-trans-aconitate forming): HALO1855.
3. 2-Methyl-trans-aconitate <=> (Z)-But-2-ene-1,2,3-tricarboxylate (R11264, EC 5.3.3.-). Catalysed by 2-methylaconitate isomerase: HALO1856.
Alternative to steps 2-3: 2-Methylcitrate <=> (Z)-But-2-ene-1,2,3-tricarboxylate. 2-Methylcitrate <=> (Z)-But-2-ene-1,2,3-tricarboxylate + H2O (R04424, EC 4.2.1.79). Catalysed by 2-methylcitrate dehydratase: HALO1857.
4. (Z)-But-2-ene-1,2,3-tricarboxylate <=> (2S,3R)-3-Hydroxybutane-1,2,3-tricarboxylate. (2S,3R)-3-Hydroxybutane-1,2,3-tricarboxylate <=> (Z)-But-2-ene-1,2,3-tricarboxylate + H2O (R04425, EC 4.2.1.99). Catalysed by aconitate hydratase 2 / 2-methylisocitrate dehydratase: HALO2256; aconitate hydratase A / 2-methylisocitrate dehydratase: HALO0948.
5. (2S,3R)-3-Hydroxybutane-1,2,3-tricarboxylate <=> Succinate. (2S,3R)-3-Hydroxybutane-1,2,3-tricarboxylate <=> Pyruvate + Succinate (R00409, EC 4.1.3.30). Catalysed by isocitrate/methylisocitrate lyase: HALO3353; methylisocitrate lyase: HALO1853.
6. Succinate <=> Fumarate. Reaction R02164 (HALO3400, HALO3399, HALO3402, HALO3401, HALO0683, HALO0684, HALO0685, HALO0686), as in step 8 of module M00009.
7. Fumarate <=> (S)-Malate. Reaction R01082 (HALO2524, HALO2227), as in step 9 of module M00009.
8. (S)-Malate <=> Oxaloacetate. Reaction R00342 (HALO3233), as in step 10 of module M00009. Alternatively: Reaction R00361 (HALO1515), as in step 10 of module M00009.

Riboflavin biosynthesis, plants and bacteria, GTP => riboflavin/FMN/FAD (module M00125, complete in this genome)
1. GTP <=> 2,5-Diamino-6-(5-phospho-D-ribosylamino)pyrimidin-4(3H)-one. GTP + 4 H2O <=> Formate + 2,5-Diamino-6-(5-phospho-D-ribosylamino)pyrimidin-4(3H)-one + 2 Orthophosphate (R00425, EC 3.5.4.25). Catalysed by GTP cyclohydrolase II: HALO0249, HALO3481; 3,4-dihydroxy 2-butanone 4-phosphate synthase / GTP cyclohydrolase II: HALO3273.
2. 2,5-Diamino-6-(5-phospho-D-ribosylamino)pyrimidin-4(3H)-one <=> 5-Amino-6-(5'-phosphoribosylamino)uracil. 2,5-Diamino-6-(5-phospho-D-ribosylamino)pyrimidin-4(3H)-one + H2O <=> 5-Amino-6-(5'-phosphoribosylamino)uracil + Ammonia (R03459, EC 3.5.4.26). Catalysed by diaminohydroxyphosphoribosylaminopyrimidine deaminase / 5-amino-6-(5-phosphoribosylamino)uracil reductase: HALO3274, HALO3482.
3. 5-Amino-6-(5'-phosphoribosylamino)uracil <=> 5-Amino-6-(5'-phospho-D-ribitylamino)uracil. 5-Amino-6-(5'-phospho-D-ribitylamino)uracil + NADP+ <=> 5-Amino-6-(5'-phosphoribosylamino)uracil + NADPH + H+ (R03458, EC 1.1.1.193). Catalysed by diaminohydroxyphosphoribosylaminopyrimidine deaminase / 5-amino-6-(5-phosphoribosylamino)uracil reductase: HALO3274, HALO3482.
4. 5-Amino-6-(5'-phospho-D-ribitylamino)uracil <=> 5-Amino-6-(1-D-ribitylamino)uracil. 5-Amino-6-(5'-phospho-D-ribitylamino)uracil + H2O <=> 5-Amino-6-(1-D-ribitylamino)uracil + Orthophosphate (R07280, EC 3.1.3.104). Catalysed by FMN hydrolase / 5-amino-6-(5-phospho-D-ribitylamino)uracil phosphatase: HALO0148.
5. New starting compound: D-Ribulose 5-phosphate <=> L-3,4-Dihydroxybutan-2-one 4-phosphate. D-Ribulose 5-phosphate <=> L-3,4-Dihydroxybutan-2-one 4-phosphate + Formate (R07281, EC 4.1.99.12). Catalysed by 3,4-dihydroxy 2-butanone 4-phosphate synthase / GTP cyclohydrolase II: HALO3273.
6. 5-Amino-6-(1-D-ribitylamino)uracil + L-3,4-Dihydroxybutan-2-one 4-phosphate <=> 6,7-Dimethyl-8-(D-ribityl)lumazine. 5-Amino-6-(1-D-ribitylamino)uracil + L-3,4-Dihydroxybutan-2-one 4-phosphate <=> 6,7-Dimethyl-8-(D-ribityl)lumazine + 2 H2O + Orthophosphate (R04457, EC 2.5.1.78). Catalysed by 6,7-dimethyl-8-ribityllumazine synthase: HALO1398, HALO3272.
7. 6,7-Dimethyl-8-(D-ribityl)lumazine <=> Riboflavin. 2 6,7-Dimethyl-8-(D-ribityl)lumazine <=> Riboflavin + 5-Amino-6-(1-D-ribitylamino)uracil (R00066, EC 2.5.1.9). Catalysed by riboflavin synthase: HALO2233.
8. Riboflavin <=> FMN. ATP + Riboflavin <=> ADP + FMN (R00549, EC 2.7.1.26). Catalysed by riboflavin kinase / FMN adenylyltransferase: HALO0911.
9. FMN <=> FAD. ATP + FMN <=> Diphosphate + FAD (R00161, EC 2.7.7.2). Catalysed by riboflavin kinase / FMN adenylyltransferase: HALO0911.

Histidine biosynthesis, PRPP => histidine (module M00026, complete in this genome)
1. 5-Phospho-alpha-D-ribose 1-diphosphate <=> 1-(5-Phospho-D-ribosyl)-ATP. 1-(5-Phospho-D-ribosyl)-ATP + Diphosphate <=> ATP + 5-Phospho-alpha-D-ribose 1-diphosphate (R01071, EC 2.4.2.17). Catalysed by ATP phosphoribosyltransferase: HALO2951; ATP phosphoribosyltransferase regulatory subunit: HALO2994.
2. 1-(5-Phospho-D-ribosyl)-ATP <=> Phosphoribosyl-AMP. 1-(5-Phospho-D-ribosyl)-ATP + H2O <=> Phosphoribosyl-AMP + Diphosphate (R04035, EC 3.6.1.31). Catalysed by phosphoribosyl-ATP pyrophosphohydrolase: HALO1041.
3. Phosphoribosyl-AMP <=> 5-(5-Phospho-D-ribosylaminoformimino)-1-(5-phosphoribosyl)-imidazole-4-carboxamide. Phosphoribosyl-AMP + H2O <=> 5-(5-Phospho-D-ribosylaminoformimino)-1-(5-phosphoribosyl)-imidazole-4-carboxamide (R04037, EC 3.5.4.19). Catalysed by phosphoribosyl-AMP cyclohydrolase: HALO2484.
4. 5-(5-Phospho-D-ribosylaminoformimino)-1-(5-phosphoribosyl)-imidazole-4-carboxamide <=> N-(5'-Phospho-D-1'-ribulosylformimino)-5-amino-1-(5''-phospho-D-ribosyl)-4-imidazolecarboxamide (R04640, EC 5.3.1.16). Catalysed by phosphoribosylformimino-5-aminoimidazole carboxamide ribotide isomerase: HALO0972.
5. N-(5'-Phospho-D-1'-ribulosylformimino)-5-amino-1-(5''-phospho-D-ribosyl)-4-imidazolecarboxamide <=> D-erythro-1-(Imidazol-4-yl)glycerol 3-phosphate. N-(5'-Phospho-D-1'-ribulosylformimino)-5-amino-1-(5''-phospho-D-ribosyl)-4-imidazolecarboxamide + L-Glutamine <=> D-erythro-1-(Imidazol-4-yl)glycerol 3-phosphate + 1-(5'-Phosphoribosyl)-5-amino-4-imidazolecarboxamide + L-Glutamate (R04558, EC 4.3.2.10). Catalysed by imidazole glycerol-phosphate synthase subunit HisF: HALO0971; imidazole glycerol-phosphate synthase subunit HisH: HALO0973.
6. D-erythro-1-(Imidazol-4-yl)glycerol 3-phosphate <=> 3-(Imidazol-4-yl)-2-oxopropyl phosphate. D-erythro-1-(Imidazol-4-yl)glycerol 3-phosphate <=> 3-(Imidazol-4-yl)-2-oxopropyl phosphate + H2O (R03457, EC 4.2.1.19). Catalysed by imidazoleglycerol-phosphate dehydratase: HALO0974.
7. 3-(Imidazol-4-yl)-2-oxopropyl phosphate <=> L-Histidinol phosphate. L-Histidinol phosphate + 2-Oxoglutarate <=> 3-(Imidazol-4-yl)-2-oxopropyl phosphate + L-Glutamate (R03243, EC 2.6.1.9). Catalysed by histidinol-phosphate aminotransferase: HALO0963, HALO3116, HALO3904.
8. L-Histidinol phosphate <=> L-Histidinol. Reaction R03013. No gene is listed for this step.
9. L-Histidinol <=> L-Histidinal. L-Histidinol + NAD+ <=> L-Histidinal + NADH + H+ (R03012, EC 1.1.1.23). Catalysed by histidinol dehydrogenase: HALO2950.
10. L-Histidinal <=> L-Histidine. L-Histidinal + H2O + NAD+ <=> L-Histidine + NADH + H+ (R01163, EC 1.1.1.23). Catalysed by histidinol dehydrogenase: HALO2950.

Leucine degradation, leucine => acetoacetate + acetyl-CoA (module M00036, complete in this genome)
1. L-Leucine <=> 4-Methyl-2-oxopentanoate. L-Leucine + 2-Oxoglutarate <=> 4-Methyl-2-oxopentanoate + L-Glutamate (R01090, EC 2.6.1.42). Catalysed by branched-chain amino acid aminotransferase: HALO3905, HALO4019.
2. 4-Methyl-2-oxopentanoate + Enzyme N6-(lipoyl)lysine => [Dihydrolipoyllysine-residue (2-methylpropanoyl)transferase] S-(3-methylbutanoyl)dihydrolipoyllysine. 4-Methyl-2-oxopentanoate + Thiamin diphosphate <=> 3-Methyl-1-hydroxybutyl-ThPP + CO2 (R07601, EC 1.2.4.4). Catalysed by 2-oxoisovalerate dehydrogenase E1 component subunit alpha: HALO2324; 2-oxoisovalerate dehydrogenase E1 component subunit beta: HALO2325. Then: 3-Methyl-1-hydroxybutyl-ThPP + Enzyme N6-(lipoyl)lysine <=> [Dihydrolipoyllysine-residue (2-methylpropanoyl)transferase] S-(3-methylbutanoyl)dihydrolipoyllysine + Thiamin diphosphate (R07602, EC 1.2.4.4). Catalysed by 2-oxoisovalerate dehydrogenase E1 component subunit alpha: HALO2324; 2-oxoisovalerate dehydrogenase E1 component subunit beta: HALO2325.
3. [Dihydrolipoyllysine-residue (2-methylpropanoyl)transferase] S-(3-methylbutanoyl)dihydrolipoyllysine <=> 3-Methylbutanoyl-CoA + Enzyme N6-(dihydrolipoyl)lysine. 3-Methylbutanoyl-CoA + Enzyme N6-(dihydrolipoyl)lysine <=> CoA + [Dihydrolipoyllysine-residue (2-methylpropanoyl)transferase] S-(3-methylbutanoyl)dihydrolipoyllysine (R04097, EC 2.3.1.168). Catalysed by 2-oxoisovalerate dehydrogenase E2 component (dihydrolipoyl transacylase): HALO2326.
4. Enzyme N6-(dihydrolipoyl)lysine <=> Enzyme N6-(lipoyl)lysine. Reaction R07618 (HALO0584, HALO3396), as in step 6 of module M00009.
5. From the product of step 3: 3-Methylbutanoyl-CoA <=> 3-Methylcrotonyl-CoA. 3-Methylbutanoyl-CoA + FAD <=> 3-Methylcrotonyl-CoA + FADH2 (R04095, EC 1.3.8.4, 1.3.8.7). Catalysed by acyl-CoA dehydrogenase: HALO3241; isovaleryl-CoA dehydrogenase: HALO2828.
6. 3-Methylcrotonyl-CoA <=> 3-Methylglutaconyl-CoA. ATP + 3-Methylcrotonyl-CoA + HCO3- <=> ADP + Orthophosphate + 3-Methylglutaconyl-CoA (R04138, EC 6.4.1.4). Catalysed by 3-methylcrotonyl-CoA carboxylase alpha subunit: HALO2831; 3-methylcrotonyl-CoA carboxylase beta subunit: HALO2829.
7. 3-Methylglutaconyl-CoA <=> (S)-3-Hydroxy-3-methylglutaryl-CoA. (S)-3-Hydroxy-3-methylglutaryl-CoA <=> 3-Methylglutaconyl-CoA + H2O (R02085, EC 4.2.1.18). Catalysed by methylglutaconyl-CoA hydratase: HALO2830.
8. (S)-3-Hydroxy-3-methylglutaryl-CoA <=> Acetoacetate. (S)-3-Hydroxy-3-methylglutaryl-CoA <=> Acetyl-CoA + Acetoacetate (R01360, EC 4.1.3.4). Catalysed by hydroxymethylglutaryl-CoA lyase: HALO0431, HALO0823, HALO2832.

Ubiquinone biosynthesis, prokaryotes, chorismate (+ polyprenyl-PP) => ubiquinol (module M00117, complete in this genome)
1. Chorismate <=> 4-Hydroxybenzoate. 4-Hydroxybenzoate + Pyruvate <=> Chorismate (R01302, EC 4.1.3.40). Catalysed by chorismate lyase: HALO0042.
2. 4-Hydroxybenzoate + all-trans-Polyprenyl diphosphate <=> 4-Hydroxy-3-polyprenylbenzoate. all-trans-Polyprenyl diphosphate + 4-Hydroxybenzoate <=> 4-Hydroxy-3-polyprenylbenzoate + Diphosphate (R05000, EC 2.5.1.39). Catalysed by 4-hydroxybenzoate polyprenyltransferase: HALO0043.
3. 4-Hydroxy-3-polyprenylbenzoate <=> 2-Polyprenylphenol. 2-Polyprenylphenol + CO2 <=> 4-Hydroxy-3-polyprenylbenzoate (R04985, EC 4.1.1.98). Catalysed by 4-hydroxy-3-polyprenylbenzoate decarboxylase: HALO4045; flavin prenyltransferase: HALO2123.
4. 2-Polyprenylphenol <=> 2-Polyprenyl-6-hydroxyphenol. 2-Polyprenylphenol + NADPH + H+ + Oxygen <=> 2-Polyprenyl-6-hydroxyphenol + NADP+ + H2O (R08768, EC 1.14.13.240). Catalysed by 2-polyprenylphenol 6-hydroxylase: HALO4500.
5. 2-Polyprenyl-6-hydroxyphenol <=> 2-Polyprenyl-6-methoxyphenol. 2-Polyprenyl-6-hydroxyphenol + S-Adenosyl-L-methionine <=> 2-Polyprenyl-6-methoxyphenol + S-Adenosyl-L-homocysteine (R08769, EC 2.1.1.222). Catalysed by 2-polyprenyl-6-hydroxyphenyl methylase / 3-demethylubiquinone-9 3-methyltransferase: HALO2503.
6. 2-Polyprenyl-6-methoxyphenol <=> 2-Methoxy-6-all-trans-polyprenyl-1,4-benzoquinol. 2-Polyprenyl-6-methoxyphenol + Oxygen <=> 2-Methoxy-6-all-trans-polyprenyl-1,4-benzoquinol + H2O (R12658, EC 1.14.13.-). Catalysed by 2-octaprenyl-6-methoxyphenol hydroxylase: HALO4501.
7. 2-Methoxy-6-all-trans-polyprenyl-1,4-benzoquinol <=> 5-Methoxy-2-methyl-3-(all-trans-polyprenyl)benzene-1,4-diol. S-Adenosyl-L-methionine + 2-Methoxy-6-all-trans-polyprenyl-1,4-benzoquinol <=> S-Adenosyl-L-homocysteine + 5-Methoxy-2-methyl-3-(all-trans-polyprenyl)benzene-1,4-diol (R09737, EC 2.1.1.201). Catalysed by demethylmenaquinone methyltransferase / 2-methoxy-6-polyprenyl-1,4-benzoquinol methylase: HALO1044.
8. 5-Methoxy-2-methyl-3-(all-trans-polyprenyl)benzene-1,4-diol <=> 3-Demethylubiquinol. 5-Methoxy-2-methyl-3-(all-trans-polyprenyl)benzene-1,4-diol + Reduced acceptor + Oxygen <=> 3-Demethylubiquinol + Acceptor + H2O (R12067, EC 1.14.99.60). Catalysed by 3-demethoxyubiquinol 3-hydroxylase: HALO3867; 3-demethoxyubiquinol 3-hydroxylase: HALO1738.
9. 3-Demethylubiquinol <=> Ubiquinol. S-Adenosyl-L-methionine + 3-Demethylubiquinol <=> S-Adenosyl-L-homocysteine + Ubiquinol (R12657, EC 2.1.1.64). Catalysed by 2-polyprenyl-6-hydroxyphenyl methylase / 3-demethylubiquinone-9 3-methyltransferase: HALO2503.

Deoxyribonucleotide biosynthesis, ADP/GDP/CDP/UDP => dATP/dGTP/dCTP/dUTP (module M00053, complete in this genome)
1. ADP <=> dADP. dADP + Thioredoxin disulfide + H2O <=> Thioredoxin + ADP (R02017, EC 1.17.4.1). Catalysed by ribonucleoside-diphosphate reductase alpha chain: HALO2873, HALO4428; ribonucleoside-diphosphate reductase beta chain: HALO2872.
2. dADP <=> dATP. ATP + dADP <=> ADP + dATP (R01137, EC 2.7.4.6). Catalysed by nucleoside-diphosphate kinase: HALO3937.
3. New starting compound: GDP <=> dGDP. dGDP + Thioredoxin disulfide + H2O <=> GDP + Thioredoxin (R02019, EC 1.17.4.1). Catalysed by ribonucleoside-diphosphate reductase alpha chain: HALO2873, HALO4428; ribonucleoside-diphosphate reductase beta chain: HALO2872.
4. dGDP <=> dGTP. ATP + dGDP <=> ADP + dGTP (R01857, EC 2.7.4.6). Catalysed by nucleoside-diphosphate kinase: HALO3937.
5. New starting compound: CDP <=> dCDP. dCDP + Thioredoxin disulfide + H2O <=> Thioredoxin + CDP (R02024, EC 1.17.4.1). Catalysed by ribonucleoside-diphosphate reductase alpha chain: HALO2873, HALO4428; ribonucleoside-diphosphate reductase beta chain: HALO2872.
6. dCDP <=> dCTP. ATP + dCDP <=> ADP + dCTP (R02326, EC 2.7.4.6). Catalysed by nucleoside-diphosphate kinase: HALO3937.
7. New starting compound: UDP <=> dUDP. dUDP + Thioredoxin disulfide + H2O <=> Thioredoxin + UDP (R02018, EC 1.17.4.1). Catalysed by ribonucleoside-diphosphate reductase alpha chain: HALO2873, HALO4428; ribonucleoside-diphosphate reductase beta chain: HALO2872.
8. dUDP <=> dUTP. ATP + dUDP <=> ADP + dUTP (R02331, EC 2.7.4.6). Catalysed by nucleoside-diphosphate kinase: HALO3937.

PreQ1 biosynthesis, GTP => 7-Aminomethyl-7-deazaguanine (module M00988, complete in this genome)
1. GTP <=> Formamidopyrimidine nucleoside triphosphate. GTP + H2O <=> Formamidopyrimidine nucleoside triphosphate (R00428, EC 3.5.4.16). Catalysed by GTP cyclohydrolase IA: HALO2636; GTP cyclohydrolase IB: HALO0526.
2. Formamidopyrimidine nucleoside triphosphate <=> 2,5-Diaminopyrimidine nucleoside triphosphate. Formamidopyrimidine nucleoside triphosphate + H2O <=> 2,5-Diaminopyrimidine nucleoside triphosphate + Formate (R05046, EC 3.5.4.16). Catalysed by GTP cyclohydrolase IA: HALO2636; GTP cyclohydrolase IB: HALO0526.
3. 2,5-Diaminopyrimidine nucleoside triphosphate <=> 2,5-Diamino-6-(5'-triphosphoryl-3',4'-trihydroxy-2'-oxopentyl)-amino-4-oxopyrimidine (R05048, EC 3.5.4.16). Catalysed by GTP cyclohydrolase IA: HALO2636; GTP cyclohydrolase IB: HALO0526.
4. 2,5-Diamino-6-(5'-triphosphoryl-3',4'-trihydroxy-2'-oxopentyl)-amino-4-oxopyrimidine <=> 7,8-Dihydroneopterin 3'-triphosphate. 7,8-Dihydroneopterin 3'-triphosphate + H2O <=> 2,5-Diamino-6-(5'-triphosphoryl-3',4'-trihydroxy-2'-oxopentyl)-amino-4-oxopyrimidine (R04639, EC 3.5.4.16). Catalysed by GTP cyclohydrolase IA: HALO2636; GTP cyclohydrolase IB: HALO0526.
5. 7,8-Dihydroneopterin 3'-triphosphate <=> 6-Carboxy-5,6,7,8-tetrahydropterin. 7,8-Dihydroneopterin 3'-triphosphate + H2O <=> 6-Carboxy-5,6,7,8-tetrahydropterin + Acetaldehyde + Triphosphate (R09959, EC 4.1.2.50). Catalysed by 6-pyruvoyltetrahydropterin/6-carboxytetrahydropterin synthase: HALO3485.
6. 6-Carboxy-5,6,7,8-tetrahydropterin <=> 7-Carboxy-7-carbaguanine. 6-Carboxy-5,6,7,8-tetrahydropterin <=> 7-Carboxy-7-carbaguanine + Ammonia (R10002, EC 4.3.99.3). Catalysed by 7-carboxy-7-deazaguanine synthase: HALO2261.
7. 7-Carboxy-7-carbaguanine <=> 7-Cyano-7-carbaguanine. 2 ATP + Ammonia + 7-Carboxy-7-carbaguanine <=> 2 AMP + 2 Diphosphate + 7-Cyano-7-carbaguanine (R09978, EC 6.3.4.20). Catalysed by 7-cyano-7-deazaguanine synthase: HALO2262.
8. 7-Cyano-7-carbaguanine <=> 7-Aminomethyl-7-carbaguanine. 7-Aminomethyl-7-carbaguanine + 2 NADP+ <=> 7-Cyano-7-carbaguanine + 2 NADPH + 2 H+ (R07605, EC 1.7.1.13). Catalysed by 7-cyano-7-deazaguanine reductase: HALO3314.

Shikimate pathway, phosphoenolpyruvate + erythrose-4P => chorismate (module M00022, complete in this genome)
1. Phosphoenolpyruvate + D-Erythrose 4-phosphate <=> 2-Dehydro-3-deoxy-D-arabino-heptonate 7-phosphate. Phosphoenolpyruvate + D-Erythrose 4-phosphate + H2O <=> 2-Dehydro-3-deoxy-D-arabino-heptonate 7-phosphate + Orthophosphate (R01826, EC 2.5.1.54). Catalysed by 3-deoxy-7-phosphoheptulonate synthase: HALO2860, HALO4041.
2. 2-Dehydro-3-deoxy-D-arabino-heptonate 7-phosphate <=> 3-Dehydroquinate. 2-Dehydro-3-deoxy-D-arabino-heptonate 7-phosphate <=> 3-Dehydroquinate + Orthophosphate (R03083, EC 4.2.3.4). Catalysed by 3-dehydroquinate synthase: HALO3845.
3. 3-Dehydroquinate <=> 3-Dehydroshikimate. 3-Dehydroquinate <=> 3-Dehydroshikimate + H2O (R03084, EC 4.2.1.10). Catalysed by 3-dehydroquinate dehydratase II: HALO0071.
4. 3-Dehydroshikimate <=> Shikimate. Shikimate + NADP+ <=> 3-Dehydroshikimate + NADPH + H+ (R02413, EC 1.1.1.25). Catalysed by shikimate dehydrogenase: HALO3949.
5. Shikimate <=> Shikimate 3-phosphate. ATP + Shikimate <=> ADP + Shikimate 3-phosphate (R02412, EC 2.7.1.71). Catalysed by shikimate kinase: HALO3846.
6. Shikimate 3-phosphate <=> 5-O-(1-Carboxyvinyl)-3-phosphoshikimate. Phosphoenolpyruvate + Shikimate 3-phosphate <=> Orthophosphate + 5-O-(1-Carboxyvinyl)-3-phosphoshikimate (R03460, EC 2.5.1.19). Catalysed by cyclohexadieny/prephenate dehydrogenase / 3-phosphoshikimate 1-carboxyvinyltransferase: HALO2598.
7. 5-O-(1-Carboxyvinyl)-3-phosphoshikimate <=> Chorismate. 5-O-(1-Carboxyvinyl)-3-phosphoshikimate <=> Chorismate + Orthophosphate (R01714, EC 4.2.3.5). Catalysed by chorismate synthase: HALO1799.

Pyridoxal phosphate biosynthesis, erythrose-4P => pyridoxal-P (module M00124, complete in this genome)
1. D-Erythrose 4-phosphate <=> 4-Phospho-D-erythronate. D-Erythrose 4-phosphate + NAD+ + H2O <=> 4-Phospho-D-erythronate + NADH + H+ (R01825, EC 1.2.1.72). Catalysed by D-erythrose 4-phosphate dehydrogenase: HALO4166.
2. 4-Phospho-D-erythronate <=> 2-Oxo-3-hydroxy-4-phosphobutanoate. 4-Phospho-D-erythronate + NAD+ <=> 2-Oxo-3-hydroxy-4-phosphobutanoate + NADH + H+ (R04210, EC 1.1.1.290). Catalysed by erythronate-4-phosphate dehydrogenase: HALO3327.
